Glutamate metabolism in an organism or community that the file does not name
Subsystem of SRR9275076.asm1 (Gibbons-Lab/2021_microbiome_course_data), a genome-scale metabolic model of an organism or community that the file does not name. It holds 8 reactions and 15 genes.
The model file names no subsystems; reactions are grouped by the subsystem or pathway that their identifiers have in BiGG, VMH, KEGG or MetaCyc, so a group may be only a fragment of its pathway.

reaction | equation | compartment | EC | gene rule | PMID
UDP N acetylglucosamine diphosphorylase | N-Acetyl-D-glucosamine 1-phosphate + H+ + UTP <=> Diphosphate + UDP-N-acetyl-D-galactosamine | cytosol | 2.7.7.23 | k141_25_121 | -
Glutamine synthetase | ATP + L-Glutamate + Ammonium => ADP + L-Glutamine + H+ + Phosphate | cytosol | 6.3.1.2 | k141_25_218 or k141_27_162 | -
Glutaminase | L-Glutamine + H2O => L-Glutamate + Ammonium | cytosol | 1.4.1.13, 1.4.7.1, 3.5.1.2, 3.5.1.38, 4.3.3.6, 6.3.4.2, 6.3.5.2, 6.3.5.4, 6.3.5.5 | k141_11_91 or k141_11_92 or k141_22_100 or k141_22_33 or k141_27_108 or (k141_32_91 and k141_32_92) | -
Glutamate Decarboxylase | L-Glutamate + H+ => 4-Aminobutanoate + CO2 | cytosol | 4.1.1.15 | k141_7_2 | -
Glutamate dehydrogenase  NAD | L-Glutamate + H2O + Nicotinamide adenine dinucleotide <=> 2-Oxoglutarate + H+ + Nicotinamide adenine dinucleotide - reduced + Ammonium | cytosol | 1.4.1.2, 1.4.1.3, 1.4.1.4 | k141_37_27 | -
Glutamate dehydrogenase (NADP) | L-Glutamate + H2O + Nicotinamide adenine dinucleotide phosphate <=> 2-Oxoglutarate + H+ + Nicotinamide adenine dinucleotide phosphate - reduced + Ammonium | cytosol | 1.4.1.13, 1.4.1.3, 1.4.1.4 | k141_37_27 or (k141_22_99 and k141_37_65) | -
Glutamate synthase  NADH2 | 2-Oxoglutarate + L-Glutamine + H+ + Nicotinamide adenine dinucleotide - reduced => 2 L-Glutamate + Nicotinamide adenine dinucleotide | cytosol | 1.4.1.14 | k141_22_100 or k141_22_99 or k141_25_79 or (k141_22_100 and k141_22_99) | -
Glutamate synthase (NADPH) | 2-Oxoglutarate + L-Glutamine + H+ + Nicotinamide adenine dinucleotide phosphate - reduced => 2 L-Glutamate + Nicotinamide adenine dinucleotide phosphate | cytosol | 1.4.1.13 | k141_22_100 or k141_22_99 or k141_25_79 or (k141_22_100 and k141_22_99) or (k141_22_99 and k141_37_65) | -

Genes: k141_25_218, k141_27_162, k141_7_2, k141_37_27, k141_22_99, k141_37_65, k141_11_91, k141_11_92, k141_22_100, k141_22_33, k141_27_108, k141_32_91, k141_32_92, k141_25_79, k141_25_121